Path2Models BMID000000141099: Caprolactam degradation
Organism: Geobacillus sp. (strain WCH70)
1 reaction and 2 genes.
The model assigns no subsystems; reactions are grouped by the KEGG pathway of their KEGG reaction, so a group may be only a fragment of its pathway. Arrows are two-way because the pipeline did not curate directions.

1. (S)-3-hydroxyacyl-CoA:NAD+ oxidoreductase, EC 1.1.1.157, 1.1.1.35
   H(+) + NADH(2-) + 3-oxoadipyl-CoA(5-) <=> 3-hydroxyadipyl-CoA + NAD(+)  (intracellular)
   Genes: GWCH70_1229 or GWCH70_3343